Murein Recycling in Shigella dysenteriae Sd197 (genome 300267.13)
Subsystem of BiGGr 300267_13, a genome-scale metabolic model of Shigella dysenteriae Sd197 (genome 300267.13). It holds 38 reactions and 40 genes.

- Two disacharide linked murein units, pentapeptide crosslinked tetrapeptide (A2pm->D-ala) (middle of chain) + H2O => Two linked disacharide pentapeptide and tetrapeptide murein units (uncrosslinked, middle of chain) in the periplasm. Murein D,D-endopeptidase (murein5px4p) (periplasm), encoded by FGGLJMMG_03670 or FGGLJMMG_02770 or FGGLJMMG_02363 or FGGLJMMG_00961 or FGGLJMMG_00399 or FGGLJMMG_02055 or FGGLJMMG_01238.
- Three disacharide linked murein units (tetrapeptide crosslinked tetrapeptide (A2pm->D-ala) & tetrapeptide corsslinked tetrapeptide (A2pm->D-ala)) (middle of chain) + H2O => Three disacharide linked murein units (tetrapeptide crosslinked tetrapeptide (A2pm->D-ala), one uncrosslinked tetrapaptide) (middle of chain) in the periplasm. Murein D,D-endopeptidase (murein4px4px4p) (periplasm), encoded by FGGLJMMG_03670 or FGGLJMMG_02770 or FGGLJMMG_02363 or FGGLJMMG_00399 or FGGLJMMG_00961 or FGGLJMMG_02055 or FGGLJMMG_01238.
- Three disacharide linked murein units (tetrapeptide crosslinked tetrapeptide (A2pm->D-ala), one uncrosslinked tetrapaptide) (middle of chain) => N-Acetyl-D-glucosamine(anhydrous)N-Acetylmuramyl-tetrapeptide + Two disacharide linked murein units, tetrapeptide corsslinked tetrapeptide (A2pm->D-ala) (middle of chain) in the periplasm. Murein lytic transglycosylase (murein4px4p4p) (periplasm), encoded by FGGLJMMG_05070 or FGGLJMMG_03323 or FGGLJMMG_03179 or FGGLJMMG_01331 or FGGLJMMG_03402 or FGGLJMMG_03019 or FGGLJMMG_00243 or FGGLJMMG_02242.
- N-Acetyl-D-glucosamine(anhydrous)N-Acetylmuramyl-tetrapeptide [periplasm] + hydron [periplasm] => N-Acetyl-D-glucosamine(anhydrous)N-Acetylmuramyl-tetrapeptide [cytosol] + hydron [cytosol]. GlcNAc-anhMurNAc tetrapeptide transport in via proton symport (periplasm), encoded by FGGLJMMG_00317.
- N-Acetyl-D-glucosamine(anhydrous)N-Acetylmuramyl-tetrapeptide + H2O => L-alanine-D-glutamate-meso-2,6-diaminoheptanedioate-D-alanine + N-Acetyl-D-glucosamine(anhydrous)N-Acetylmuramic acid in the cytosol. N-Acetyl-D-glucosamine(anhydrous)N-Acetylmuramyl-tetrapeptide amidase, encoded by FGGLJMMG_00143.
- L-alanine-D-glutamate-meso-2,6-diaminoheptanedioate-D-alanine + H2O => L-alanine-D-glutamate-meso-2,6-diaminoheptanedioate + D-alanine in the cytosol. Tetrapeptide L,D-carboxypeptidase, encoded by FGGLJMMG_01330.
- L-alanine-D-glutamate-meso-2,6-diaminoheptanedioate + H2O => meso-2,6-diaminopimelic acid dizwitterion + L-alanyl-D-glutamate(1-) in the cytosol. L-alanyl-gamma-D-glutamyl-meso-diaminopimelate hydrolase, encoded by FGGLJMMG_01513.
- L-alanyl-D-glutamate(1-) <=> L-alanyl-L-glutamate(1-) in the cytosol. L-alanyl-gamma-glutamate epimerase (EC 5.1.1.20), encoded by FGGLJMMG_01512.
- L-alanyl-L-glutamate(1-) + H2O => L-alanine + L-glutamate(1-) in the cytosol. L-alanyl-gamma-L-glutamate peptidase (EC 3.4.13.18), encoded by FGGLJMMG_00515.
- L-alanine-D-glutamate-meso-2,6-diaminoheptanedioate + ATP(4-) + UDP-N-acetyl-alpha-D-muramate(3-) => ADP(3-) + hydron + phosphate + UDP-N-acetyl-alpha-D-muramoyl-L-alanyl-D-gamma-glutamyl-meso-2,6-diaminoheptanedioate(4-) in the cytosol. UDP-N-acetylmuramate:L-alanyl-gamma-D-glutamyl-meso-diaminopimelate ligase, encoded by FGGLJMMG_04617.
- L-alanine-D-glutamate-meso-2,6-diaminoheptanedioate-D-alanine + ATP(4-) + UDP-N-acetyl-alpha-D-muramate(3-) => UDP-N-acetylmuramoyl-L-alanyl-D-gamma-glutamyl-meso-2,6-diaminopimelate-D-alanine + ADP(3-) + hydron + phosphate in the cytosol. UDP-N-acetylmuramate:L-alanyl-gamma-D-glutamyl-meso-diaminopimelate-D-alanine ligase, encoded by FGGLJMMG_04617.
- UDP-N-acetylmuramoyl-L-alanyl-D-gamma-glutamyl-meso-2,6-diaminopimelate-D-alanine + H2O => D-alanine + UDP-N-acetyl-alpha-D-muramoyl-L-alanyl-D-gamma-glutamyl-meso-2,6-diaminoheptanedioate(4-) in the cytosol. UDP-N-acetylmuramoyl-L-alanyl-D-gamma-glutamyl-meso-2,6-diaminopimelate-D-alanine L,D-carboxypeptidase, encoded by FGGLJMMG_01330.
- N-Acetyl-D-glucosamine(anhydrous)N-Acetylmuramic acid + H2O => N-acetyl-D-glucosamine + 1,6-anhydro-N-acetyl-beta-muramate in the cytosol. N-Acetyl-D-glucosamine(anhydrous)N-Acetylmuramyl beta -1,4-N-acetylglucosaminidase, encoded by FGGLJMMG_02232.
- N-acetyl-D-glucosamine + ATP(4-) => N-acetyl-D-glucosamine 6-phosphate(2-) + ADP(3-) + hydron in the cytosol. N-acetylglucosamine kinase (EC 2.7.1.59), encoded by FGGLJMMG_02220.
- 1,6-anhydro-N-acetyl-beta-muramate + ATP(4-) + H2O => N-acetyl-beta-muramate 6-phosphate + ADP(3-) + hydron in the cytosol. 1,6-anhydrous-N-Acetylmuramate kinase, encoded by FGGLJMMG_02035.
- N-Acetyl-D-glucosamine(anhydrous)N-Acetylmuramyl-tetrapeptide + H2O => N-Acetyl-D-glucosamine(anhydrous)N-Acetylmuramyl-tripeptide + D-alanine in the cytosol. N-Acetyl-D-glucosamine(anhydrous)N-Acetylmuramyl-tetrapeptide L,D-carboxypeptidase, encoded by FGGLJMMG_01330.
- N-Acetyl-D-glucosamine(anhydrous)N-Acetylmuramyl-tripeptide + H2O => L-alanine-D-glutamate-meso-2,6-diaminoheptanedioate + N-Acetyl-D-glucosamine(anhydrous)N-Acetylmuramic acid in the cytosol. N-Acetyl-D-glucosamine(anhydrous)N-Acetylmuramyl-tripeptide amidase, encoded by FGGLJMMG_00143.
- N-Acetyl-D-glucosamine(anhydrous)N-Acetylmuramyl-tripeptide + H2O => 1,6-anhydrous-N-Acetylmuramyl-tripeptide + N-acetyl-D-glucosamine in the cytosol. N-Acetyl-D-glucosamine(anhydrous)N-Acetylmuramyl-tripeptide beta -1,4-N-acetylglucosaminidase, encoded by FGGLJMMG_02232.
- 1,6-anhydrous-N-Acetylmuramyl-tripeptide + H2O => L-alanine-D-glutamate-meso-2,6-diaminoheptanedioate + 1,6-anhydro-N-acetyl-beta-muramate in the cytosol. Anhydrous-N-Acetylmuramyl-tripeptide amidase, encoded by FGGLJMMG_00143.
- N-Acetyl-D-glucosamine(anhydrous)N-Acetylmuramyl-tetrapeptide + H2O => 1,6-anhydrous-N-Acetylmuramyl-tetrapeptide + N-acetyl-D-glucosamine in the cytosol. N-Acetyl-D-glucosamine(anhydrous)N-Acetylmuramyl-tetrapeptide beta -1,4-N-acetylglucosaminidase, encoded by FGGLJMMG_02232.
- 1,6-anhydrous-N-Acetylmuramyl-tetrapeptide + H2O => 1,6-anhydrous-N-Acetylmuramyl-tripeptide + D-alanine in the cytosol. Anhydrous-N-Acetylmuramyl-tetrapeptide L,D-carboxypeptidase, encoded by FGGLJMMG_01330.
- 1,6-anhydrous-N-Acetylmuramyl-tetrapeptide + H2O => L-alanine-D-glutamate-meso-2,6-diaminoheptanedioate-D-alanine + 1,6-anhydro-N-acetyl-beta-muramate in the cytosol. Anhydrous-N-Acetylmuramyl-tetrapeptide amidase, encoded by FGGLJMMG_00143.
- N-Acetyl-D-glucosamine(anhydrous)N-Acetylmuramyl-tetrapeptide + H2O => L-alanine-D-glutamate-meso-2,6-diaminoheptanedioate-D-alanine + N-Acetyl-D-glucosamine(anhydrous)N-Acetylmuramic acid in the periplasm. N-Acetyl-D-glucosamine(anhydrous)N-Acetylmuramyl-tetrapeptide amidase (periplasm), encoded by FGGLJMMG_03326 or FGGLJMMG_04803 or FGGLJMMG_02890 or FGGLJMMG_02624.
- L-alanine-D-glutamate-meso-2,6-diaminoheptanedioate-D-alanine [periplasm] + ATP(4-) [cytosol] + H2O [cytosol] => L-alanine-D-glutamate-meso-2,6-diaminoheptanedioate-D-alanine [cytosol] + ADP(3-) [cytosol] + hydron [cytosol] + phosphate [cytosol]. Tetrapeptide (LalaDgluMdapDala) transport via ABC system (periplasm), encoded by (FGGLJMMG_01406 and FGGLJMMG_01410 and FGGLJMMG_01407 and FGGLJMMG_01408 and FGGLJMMG_01409) or (FGGLJMMG_00959 and FGGLJMMG_00956 and FGGLJMMG_00958 and FGGLJMMG_00957).
- L-alanine-D-glutamate-meso-2,6-diaminoheptanedioate-D-alanine + H2O => L-alanine-D-glutamate-meso-2,6-diaminoheptanedioate + D-alanine in the periplasm. Tetrapeptide L,D-carboxypeptidase (periplasm), encoded by FGGLJMMG_00961.
- L-alanine-D-glutamate-meso-2,6-diaminoheptanedioate [periplasm] + ATP(4-) [cytosol] + H2O [cytosol] => L-alanine-D-glutamate-meso-2,6-diaminoheptanedioate [cytosol] + ADP(3-) [cytosol] + hydron [cytosol] + phosphate [cytosol]. Tripeptide (LalaDgluMdap) transport via ABC system (periplasm), encoded by (FGGLJMMG_01408 and FGGLJMMG_01410 and FGGLJMMG_01407 and FGGLJMMG_01519 and FGGLJMMG_01409) or (FGGLJMMG_00959 and FGGLJMMG_00956 and FGGLJMMG_00958 and FGGLJMMG_00957) or (FGGLJMMG_01408 and FGGLJMMG_01410 and FGGLJMMG_01409 and FGGLJMMG_01407 and FGGLJMMG_01406).
- N-Acetyl-D-glucosamine(anhydrous)N-Acetylmuramic acid [periplasm] + hydron [periplasm] => N-Acetyl-D-glucosamine(anhydrous)N-Acetylmuramic acid [cytosol] + hydron [cytosol]. GlcNAc-anhMurNAc transport in via proton symport (periplasm), encoded by FGGLJMMG_00317.
- N-Acetyl-D-glucosamine(anhydrous)N-Acetylmuramyl-tetrapeptide + H2O => N-Acetyl-D-glucosamine(anhydrous)N-Acetylmuramyl-tripeptide + D-alanine in the periplasm. N-Acetyl-D-glucosamine(anhydrous)N-Acetylmuramyl-tetrapeptide L,D-carboxypeptidase (periplasmic), encoded by FGGLJMMG_00961.
- N-Acetyl-D-glucosamine(anhydrous)N-Acetylmuramyl-tripeptide [periplasm] + hydron [periplasm] => N-Acetyl-D-glucosamine(anhydrous)N-Acetylmuramyl-tripeptide [cytosol] + hydron [cytosol]. GlcNAc-anhMurNAc tripeptide transport in via proton symport (periplasm), encoded by FGGLJMMG_00317.
- N-Acetyl-D-glucosamine(anhydrous)N-Acetylmuramyl-tripeptide + H2O => L-alanine-D-glutamate-meso-2,6-diaminoheptanedioate + N-Acetyl-D-glucosamine(anhydrous)N-Acetylmuramic acid in the periplasm. N-Acetyl-D-glucosamine(anhydrous)N-Acetylmuramyl-tripeptide amidase (periplasm), encoded by FGGLJMMG_04803 or FGGLJMMG_02890 or FGGLJMMG_03326 or FGGLJMMG_02624.
- Two disacharide linked murein units, tetrapeptide corsslinked tetrapeptide (A2pm->D-ala) (middle of chain) + H2O => Two linked disacharide tetrapeptide murein units (uncrosslinked, middle of chain) in the periplasm. Murein D,D-endopeptidase (murein4px4p) (periplasm), encoded by FGGLJMMG_03670 or FGGLJMMG_02770 or FGGLJMMG_02363 or FGGLJMMG_02055 or FGGLJMMG_01238 or FGGLJMMG_00961 or FGGLJMMG_00399.
- Two linked disacharide tetrapeptide murein units (uncrosslinked, middle of chain) => 2 N-Acetyl-D-glucosamine(anhydrous)N-Acetylmuramyl-tetrapeptide in the periplasm. Murein lytic transglycosylase (murein4p4p) (periplasm), encoded by FGGLJMMG_03402 or FGGLJMMG_05070 or FGGLJMMG_03323 or FGGLJMMG_03179 or FGGLJMMG_01331 or FGGLJMMG_03019 or FGGLJMMG_00243 or FGGLJMMG_02242.
- Two disacharide linked murein units, tripeptide crosslinked tetrapeptide (A2pm->D-ala) (middle of chain) + H2O => Two linked disacharide tetrapeptide and tripeptide murein units (uncrosslinked, middle of chain) in the periplasm. Murein D,D-endopeptidase (murein3px4p) (periplasm), encoded by FGGLJMMG_03670 or FGGLJMMG_02770 or FGGLJMMG_02363 or FGGLJMMG_02055 or FGGLJMMG_01238 or FGGLJMMG_00961 or FGGLJMMG_00399.
- Two linked disacharide tetrapeptide and tripeptide murein units (uncrosslinked, middle of chain) => N-Acetyl-D-glucosamine(anhydrous)N-Acetylmuramyl-tripeptide + N-Acetyl-D-glucosamine(anhydrous)N-Acetylmuramyl-tetrapeptide in the periplasm. Murein lytic transglycosylase (murein4p3p) (periplasm), encoded by FGGLJMMG_03402 or FGGLJMMG_05070 or FGGLJMMG_03323 or FGGLJMMG_03179 or FGGLJMMG_01331 or FGGLJMMG_03019 or FGGLJMMG_00243 or FGGLJMMG_02242.
- Two disacharide linked murein units, tripeptide crosslinked tripeptide (A2pm->A2pm) (middle of chain) + H2O => Two linked disacharide tripeptide murein units (uncrosslinked, middle of chain) in the periplasm. Murein L,D-endopeptidase (murein3px3p) (periplasm), encoded by FGGLJMMG_02770.
- Two linked disacharide tripeptide murein units (uncrosslinked, middle of chain) => 2 N-Acetyl-D-glucosamine(anhydrous)N-Acetylmuramyl-tripeptide in the periplasm. Murein lytic transglycosylase (murein3p3p) (periplasm), encoded by FGGLJMMG_05070 or FGGLJMMG_03323 or FGGLJMMG_03179 or FGGLJMMG_01331 or FGGLJMMG_03402 or FGGLJMMG_03019 or FGGLJMMG_00243 or FGGLJMMG_02242.
- Two disacharide linked murein units, pentapeptide corsslinked tripeptide (A2pm->A2pm) (middle of chain) + H2O => Two linked disacharide pentapeptide and tripeptide murein units (uncrosslinked, middle of chain) in the periplasm. Murein L,D-endopeptidase (murein5px3p) (periplasm), encoded by FGGLJMMG_02770.
- D-alanyl-D-alanine zwitterion + H2O => 2 D-alanine in the cytosol. D-alanine-D-alanine dipeptidase (EC 3.4.13.22), encoded by GAP.